Reactions with no subsystem in Lacticaseibacillus paracasei subsp. paracasei Lpp226 (part 2 of 2)
Subsystem of Lactobacillus paracasei subsp. paracasei Lpp226 (Tjmoutinho/Lactobacillus), a genome-scale metabolic model of Lacticaseibacillus paracasei subsp. paracasei Lpp226. It holds 297 reactions and 222 genes.

150. rxn03185, EC 2.4.99.8
   CMP-N-acetylneuraminate + GD1a <-> CMP + H+ + GT1b  (cytosol)
   Genes: 1256226_._3_._peg_._1906

151. rxn06759, EC 2.4.99.8
   CMP-N-acetylneuraminate + GM1 <-> CMP + H+ + GD1b  (cytosol)
   Genes: 1256226_._3_._peg_._1906

152. ATP:nucleoside-phosphate phosphotransferase, EC 2.7.4.4
   ATP + Nucleoside phosphate <-> ADP + NDP  (cytosol)
   Genes: 1256226_._3_._peg_._1898

153. myristoyl-lipoteichoic acid synthesis (n=24), unlinked, D-alanine substituted
   24 ATP + 24 D-Alanine + Myristoyllipoteichoic acid (n=24), linked, unsubstituted -> 24 PPi + 24 AMP + 50 H+ + Myristoyllipoteichoic acid (n=24), linked, D-alanine substituted  (cytosol)
   Genes: 1256226_._3_._peg_._35

154. diacylglycerol kinase (n-C14:1), EC 2.7.1.107
   ATP + 1,2-Diacyl-sn-glycerol ditetradec-7-enoyl <-> ADP + 1,2-ditetradec-7-enoyl-sn-glycerol 3-phosphate  (cytosol)
   Genes: 1256226_._3_._peg_._878

155. CDP-diacylglycerol synthetase (n-C14:1), EC 2.7.7.41
   CTP + 1,2-ditetradec-7-enoyl-sn-glycerol 3-phosphate <-> PPi + H+ + CDP-1,2-ditetradec-7-enoylglycerol  (cytosol)
   Genes: 1256226_._3_._peg_._1081

156. O3-acetyl-L-serine:thiosulfate 2-amino-2-carboxyethyltransferase (reducing, L-cysteine-forming), EC 2.5.1.47, 2.5.1.49
   H2S2O3 + O-Acetyl-L-serine + trdrd -> Acetate + H+ + Sulfite + L-Cysteine + trdox  (cytosol)
   Genes: 1256226_._3_._peg_._1257

157. citrate oxaloacetate-lyase (forming acetate from the pro-S carboxymethyl group of citrate), EC 4.1.3.6
   Citrate <-> Acetate + Oxaloacetate  (cytosol)
   Genes: 1256226_._3_._peg_._1557 or 1256226_._3_._peg_._1556 or 1256226_._3_._peg_._1558

158. rxn02687, EC 1.1.1.379, 1.2.1.-
   NAD + (R)-Mandelate <-> NADH + H+ + Benzoylformate  (cytosol)
   Genes: 1256226_._3_._peg_._273

159. 4-methyl-pentanoyl-ACP:malonyl-[acyl-carrier-protein] C-acyltransferase (decarboxylating), EC 2.3.1.0
   Malonyl-acyl-carrierprotein- + 4-methyl-pentanoyl-ACP -> CO2 + ACP + 6-methyl-3-oxo-heptanoyl-ACP  (cytosol)
   Genes: 1256226_._3_._peg_._459 and 1256226_._3_._peg_._465

160. ATP:sedoheptulose 1-phosphotransferase, EC 2.7.1.3
   ATP + Volemulose <-> ADP + Sedoheptulose 1-phosphate  (cytosol)
   Genes: 1256226_._3_._peg_._1615

161. reduced-riboflavin:NAD+ oxidoreductase, EC 1.5.1.30, 1.5.1.41
   NADH + 2 H+ + Riboflavin <-> NAD + Reduced riboflavin  (cytosol)
   Genes: 1256226_._3_._peg_._1909

162. 2-Acetolactate carboxy-lyase, EC 4.1.1.5
   H+ + ALCTT -> CO2 + ACTN  (cytosol)
   Genes: 1256226_._3_._peg_._1539

163. NAD kinase (dTTP), EC 2.7.1.23
   NAD + TTP <-> NADP + H+ + dTDP  (cytosol)
   Genes: 1256226_._3_._peg_._1233

164. methionyl aminopeptidase
   H2O + gly-pro-L -> Glycine + L-Proline  (cytosol)
   Genes: 1256226_._3_._peg_._528 or (1256226_._3_._peg_._1914 or 1256226_._3_._peg_._2292)

165. FACOAL150(anteiso), EC 6.2.1.3
   ATP + CoA + fa4 -> PPi + AMP + fa4coa  (cytosol)
   Genes: 1256226_._3_._peg_._2122

166. lactate oxidation, EC 1.1.2.3
   L-Lactate + Ubiquinone-8 -> Pyruvate + Ubiquinol-8  (cytosol)
   Genes: 1256226_._3_._peg_._1650 or 1256226_._3_._peg_._205 or 1256226_._3_._peg_._2695 or 1256226_._3_._peg_._778

167. 2-Acetolactate pyruvate-lyase (carboxylating), EC 2.2.1.6
   TPP + ALCTT <-> Pyruvate + 2-Hydroxyethyl-ThPP  (cytosol)
   Genes: 1256226_._3_._peg_._1540

168. 6-methyl-heptanoyl-ACP:malonyl-[acyl-carrier-protein] C-acyltransferase (decarboxylating), EC 2.3.1.0
   Malonyl-acyl-carrierprotein- + 6-methyl-heptanoyl-ACP -> CO2 + ACP + 8-methyl-3-oxo-nonanoyl-ACP  (cytosol)
   Genes: 1256226_._3_._peg_._459 and 1256226_._3_._peg_._465

169. isopentadecanoyl-Diacylglycerol kinase, EC 2.7.1.107
   ATP + 1,2-Diisopentadecanoyl-sn-glycerol <-> ADP + 1,2-diisopentadecanoyl-sn-glycerol 3-phosphate  (cytosol)
   Genes: 1256226_._3_._peg_._878

170. isopentadecanoyl-phosphatidate cytidylyltransferase, EC 2.7.7.41
   CTP + 1,2-diisopentadecanoyl-sn-glycerol 3-phosphate <-> PPi + H+ + CDP-1,2-diisopentadecanoylglycerol  (cytosol)
   Genes: 1256226_._3_._peg_._1081

171. Biuret amidohydrolase, EC 3.5.1.84
   H2O + H+ + Biuret <-> CO2 + NH3 + Urea  (cytosol)
   Genes: 1256226_._3_._peg_._772

172. D-ribose aldose-ketose-isomerase, EC 5.3.1.20
   D-Ribose <-> D-Ribulose  (cytosol)
   Genes: 1256226_._3_._peg_._330

173. diacylglycerol kinase (n-C18:1), EC 2.7.1.107
   ATP + 1,2-Diacyl-sn-glycerol dioctadec-11-enoyl <-> ADP + 1,2-dioctadec-11-enoyl-sn-glycerol 3-phosphate  (cytosol)
   Genes: 1256226_._3_._peg_._878

174. CDP-diacylglycerol synthetase (n-C18:1), EC 2.7.7.41
   CTP + 1,2-dioctadec-11-enoyl-sn-glycerol 3-phosphate <-> PPi + H+ + CDP-1,2-dioctadec-11-enoylglycerol  (cytosol)
   Genes: 1256226_._3_._peg_._1081

175. diacylglycerol kinase (n-C16:0), EC 2.7.1.107
   ATP + 1,2-Diacyl-sn-glycerol dihexadecanoyl <-> ADP + 1,2-dihexadecanoyl-sn-glycerol 3-phosphate  (cytosol)
   Genes: 1256226_._3_._peg_._878

176. CDP-diacylglycerol synthetase (n-C16:0), EC 2.7.7.41
   CTP + 1,2-dihexadecanoyl-sn-glycerol 3-phosphate <-> PPi + H+ + CDP-1,2-dihexadecanoylglycerol  (cytosol)
   Genes: 1256226_._3_._peg_._1081

177. isopentadecanoyl-lipoteichoic acid synthesis (n=24), unlinked, D-alanine substituted
   24 ATP + 24 D-Alanine + Isopentadecanoyllipoteichoic acid (n=24), linked, unsubstituted -> 24 PPi + 24 AMP + 48 H+ + Isopentadecanoyllipoteichoic acid (n=24), linked, D-alanine substituted  (cytosol)
   Genes: 1256226_._3_._peg_._35

178. Undecaprenyl-diphospho-N-acetylmuramoyl-(N-acetylglucosamine)-, EC 6.3.1.2
   ATP + NH3 + Undecaprenyl-diphospho-N-acetylmuramoyl-(N-acetylglucosamine)-L-alanyl-D-glutamyl-L-lysyl-D-alanyl-D-alanine -> ADP + Phosphate + H+ + Undecaprenyl-diphospho-N-acetylmuramoyl-(N-acetylglucosamine)-L-alanyl-D-glutaminyl-L-lysyl-D-alanyl-D-alanine  (cytosol)
   Genes: 1256226_._3_._peg_._1923

179. guanylate kinase (GMP:dATP)
   H+ + dATP + GMP <-> GDP + dADP  (cytosol)
   Genes: 1256226_._3_._peg_._1898

180. rxn03282, EC 1.1.1.1
   NAD + 5beta-Cholestane-3alpha,7alpha,26-triol <-> NADH + H+ + 3alpha,7alpha-Dihydroxy-5beta-cholestan-26-al  (cytosol)
   Genes: 1256226_._3_._peg_._1861 or 1256226_._3_._peg_._57

181. Isomaltose 6-alpha-D-glucanohydrolase, EC 3.2.1.10
   H2O + Brachiose -> 2 D-Glucose  (cytosol)
   Genes: 1256226_._3_._peg_._1675 or 1256226_._3_._peg_._545

182. RNA transcription
   -> RNA transcription  (cytosol)
   Genes: 1256226_._3_._peg_._1075 and 1256226_._3_._peg_._1875 and 1256226_._3_._peg_._2149 and 1256226_._3_._peg_._2183 and 1256226_._3_._peg_._2184 and 1256226_._3_._peg_._2464 and 1256226_._3_._peg_._2465 and 1256226_._3_._peg_._2575 and 1256226_._3_._peg_._887

183. N-Methylhexanamide amidohydrolase, EC 3.5.1.39
   H2O + N-Methylhexanamide <-> Methanamine + Hexanoate  (cytosol)
   Genes: 1256226_._3_._peg_._2319

184. ATP:[protein]-L-tyrosine O-phosphotransferase (receptor-type), EC 2.7.10.1, 2.7.10.2, 2.7.12.1
   ATP + Protein tyrosine <-> ADP + Protein tyrosine phosphate  (cytosol)
   Genes: 1256226_._3_._peg_._2641

185. alpha-D-Hexose 1-phosphate 1,6-phosphomutase, EC 5.4.2.2
   alpha-D-Hexose 1-phosphate <-> alpha-D-Hexose 6-phosphate  (cytosol)
   Genes: 1256226_._3_._peg_._1678

186. Acetyl-CoA:maltose O-acetyltransferase, EC 2.3.1.79
   Acetyl-CoA + Maltose -> CoA + Acetyl-maltose  (cytosol)
   Genes: 1256226_._3_._peg_._2209

187. isotetradecanoyl-lipoteichoic acid synthesis (n=24), unlinked, D-alanine substituted
   24 ATP + 24 D-Alanine + Isotetradecanoyllipoteichoic acid (n=24), linked, unsubstituted -> 24 PPi + 24 AMP + 48 H+ + Isotetradecanoyllipoteichoic acid (n=24), linked, D-alanine substituted  (cytosol)
   Genes: 1256226_._3_._peg_._35

188. aminopeptidase, EC 3.4.13.18
   H2O + Ala-Leu -> L-Alanine + L-Leucine  (cytosol)
   Genes: 1256226_._3_._peg_._528 or (1256226_._3_._peg_._1914 or 1256226_._3_._peg_._2292)

189. Secondary_alcohol:NAD+ oxidoreductase, EC 1.1.1.1
   NAD + Secondary alcohol <-> NADH + H+ + Ketone  (cytosol)
   Genes: 1256226_._3_._peg_._1861 or 1256226_._3_._peg_._57

190. myristoyl-lipoteichoic acid synthesis (n=24), linked, glucose substituted, EC 2.4.1.52
   24 UDP-glucose + Myristoyllipoteichoic acid (n=24), linked, unsubstituted <-> 24 UDP + Myristoyllipoteichoic acid (n=24), linked, glucose substituted  (cytosol)
   Genes: 1256226_._3_._peg_._2738 or 1256226_._3_._peg_._2739

191. FACOAL170(anteiso), EC 6.2.1.3
   ATP + CoA + fa12 -> PPi + AMP + fa12coa  (cytosol)
   Genes: 1256226_._3_._peg_._2122

192. Protein biosynthesis
   -> Protein biosynthesis  (cytosol)
   Genes: (1256226_._3_._peg_._2331 or 1256226_._3_._peg_._2358) and 1256226_._3_._peg_._1024 and 1256226_._3_._peg_._1028 and 1256226_._3_._peg_._1055 and 1256226_._3_._peg_._1061 and 1256226_._3_._peg_._1087 and 1256226_._3_._peg_._1098 and 1256226_._3_._peg_._1102 and 1256226_._3_._peg_._1171 and 1256226_._3_._peg_._1495 and 1256226_._3_._peg_._1503 and 1256226_._3_._peg_._1533 and 1256226_._3_._peg_._1546 and 1256226_._3_._peg_._1654 and 1256226_._3_._peg_._1760 and 1256226_._3_._peg_._1761 and 1256226_._3_._peg_._1762 and 1256226_._3_._peg_._1795 and 1256226_._3_._peg_._1886 and 1256226_._3_._peg_._1894 and 1256226_._3_._peg_._1915 and 1256226_._3_._peg_._1917 and 1256226_._3_._peg_._1942 and 1256226_._3_._peg_._1943 and 1256226_._3_._peg_._1965 and 1256226_._3_._peg_._1966 and 1256226_._3_._peg_._1971 and 1256226_._3_._peg_._1997 and 1256226_._3_._peg_._2133 and 1256226_._3_._peg_._2134 and 1256226_._3_._peg_._2148 and 1256226_._3_._peg_._2150 and 1256226_._3_._peg_._2151 and 1256226_._3_._peg_._2155 and 1256226_._3_._peg_._2156 and 1256226_._3_._peg_._2157 and 1256226_._3_._peg_._2158 and 1256226_._3_._peg_._2159 and 1256226_._3_._peg_._2160 and 1256226_._3_._peg_._2161 and 1256226_._3_._peg_._2162 and 1256226_._3_._peg_._2163 and 1256226_._3_._peg_._2164 and 1256226_._3_._peg_._2165 and 1256226_._3_._peg_._2166 and 1256226_._3_._peg_._2167 and 1256226_._3_._peg_._2168 and 1256226_._3_._peg_._2169 and 1256226_._3_._peg_._2170 and 1256226_._3_._peg_._2171 and 1256226_._3_._peg_._2172 and 1256226_._3_._peg_._2173 and 1256226_._3_._peg_._2174 and 1256226_._3_._peg_._2179 and 1256226_._3_._peg_._2180 and 1256226_._3_._peg_._2576 and 1256226_._3_._peg_._2586 and 1256226_._3_._peg_._2588 and 1256226_._3_._peg_._2590 and 1256226_._3_._peg_._2595 and 1256226_._3_._peg_._2596 and 1256226_._3_._peg_._265 and 1256226_._3_._peg_._2678 and 1256226_._3_._peg_._2688 and 1256226_._3_._peg_._2716 and 1256226_._3_._peg_._2746 and 1256226_._3_._peg_._2972 and 1256226_._3_._peg_._49 and 1256226_._3_._peg_._729 and 1256226_._3_._peg_._792 and 1256226_._3_._peg_._793 and 1256226_._3_._peg_._819 and 1256226_._3_._peg_._884 and 1256226_._3_._peg_._885

193. D-Mannitol-1-phosphate:NAD+ 5-oxidoreductase, EC 1.1.1.17
   NAD + D-mannitol-1-phosphate <-> NADH + H+ + D-fructose-6-phosphate  (cytosol)
   Genes: (1256226_._3_._peg_._1351 or 1256226_._3_._peg_._2377) or (1256226_._3_._peg_._1351 or 1256226_._3_._peg_._2377)

194. ITP:D-fructose-6-phosphate 1-phosphotransferase, EC 2.7.1.11
   ITP + D-fructose-6-phosphate <-> H+ + IDP + D-fructose-1,6-bisphosphate  (cytosol)
   Genes: 1256226_._3_._peg_._933

195. UTP:D-fructose-6-phosphate 1-phosphotransferase, EC 2.7.1.11
   UTP + D-fructose-6-phosphate <-> UDP + H+ + D-fructose-1,6-bisphosphate  (cytosol)
   Genes: 1256226_._3_._peg_._933

196. ADP:D-fructose-6-phosphate 1-phosphotransferase, EC 2.7.1.146
   ADP + D-fructose-6-phosphate <-> AMP + 2 H+ + D-fructose-1,6-bisphosphate  (cytosol)
   Genes: 1256226_._3_._peg_._2824

197. CTP:D-fructose-6-phosphate 1-phosphotransferase, EC 2.7.1.11
   CTP + D-fructose-6-phosphate <-> H+ + CDP + D-fructose-1,6-bisphosphate  (cytosol)
   Genes: 1256226_._3_._peg_._933

198. D-mannose-6-phosphate aldose-ketose-isomerase, EC 5.3.1.8
   D-mannose-6-phosphate <-> D-fructose-6-phosphate  (cytosol)
   Genes: 1256226_._3_._peg_._2197 or 1256226_._3_._peg_._2303

199. D-glucose-6-phosphate aldose-ketose-isomerase, EC 5.3.1.9
   D-glucose-6-phosphate <-> D-fructose-6-phosphate  (cytosol)
   Genes: 1256226_._3_._peg_._694

200. 12-methyl-tridecanoyl-ACP:malonyl-[acyl-carrier-protein] C-acyltransferase (decarboxylating), EC 2.3.1.0
   Malonyl-acyl-carrierprotein- + 12-methyl-tridecanoyl-ACP -> CO2 + ACP + 14-methyl-3-oxo-pentadecanoyl-ACP  (cytosol)
   Genes: 1256226_._3_._peg_._459 and 1256226_._3_._peg_._465

201. isohexadecanoyl-Diacylglycerol kinase, EC 2.7.1.107
   ATP + 1,2-Diisohexadecanoyl-sn-glycerol <-> ADP + 1,2-diisohexadecanoyl-sn-glycerol 3-phosphate  (cytosol)
   Genes: 1256226_._3_._peg_._878

202. isohexadecanoyl-phosphatidate cytidylyltransferase, EC 2.7.7.41
   CTP + 1,2-diisohexadecanoyl-sn-glycerol 3-phosphate <-> PPi + H+ + CDP-1,2-diisohexadecanoylglycerol  (cytosol)
   Genes: 1256226_._3_._peg_._1081

203. palmitoyl-lipoteichoic acid synthesis (n=24), unlinked, D-alanine substituted
   24 ATP + 24 D-Alanine + Palmitoyllipoteichoic acid (n=24), linked, unsubstituted -> 24 PPi + 24 AMP + 48 H+ + Palmitoyllipoteichoic acid (n=24), linked, D-alanine substituted  (cytosol)
   Genes: 1256226_._3_._peg_._35

204. isohexadecanoyl-lipoteichoic acid synthesis (n=24), unlinked, D-alanine substituted
   24 ATP + 24 D-Alanine + Isohexadecanoyllipoteichoic acid (n=24), linked, unsubstituted -> 24 PPi + 24 AMP + 48 H+ + Isohexadecanoyllipoteichoic acid (n=24), linked, D-alanine substituted  (cytosol)
   Genes: 1256226_._3_._peg_._35

205. fatty-acid--CoA ligase (hexadecenoate), peroxisomal
   ATP + CoA + hexadecenoate -> PPi + AMP + Hexadecenoyl-CoA  (cytosol)
   Genes: 1256226_._3_._peg_._2122

206. Maltodextrin glucosidase (dextrin)
   5 H2O + Dextrin -> 6 D-Glucose  (cytosol)
   Genes: 1256226_._3_._peg_._1675 or 1256226_._3_._peg_._545

207. anteisopentadecanoyl-lipoteichoic acid synthesis (n=24), linked, glucose substituted, EC 2.4.1.52
   24 UDP-glucose + Anteisopentadecanoyllipoteichoic acid (n=24), linked, unsubstituted <-> 24 UDP + Anteisopentadecanoyllipoteichoic acid (n=24), linked, glucose substituted  (cytosol)
   Genes: 1256226_._3_._peg_._2738 or 1256226_._3_._peg_._2739

208. UDPglucosamine 4-epimerase, EC 5.1.3.16
   UDP-glucosamine <-> UDP-galactosamine  (cytosol)
   Genes: 1256226_._3_._peg_._166 or 1256226_._3_._peg_._2958

209. Arbutin 6-phosphate glucohydrolase, EC 3.2.1.86
   H2O + Arbutin-6P <-> D-glucose-6-phosphate + Quinol  (cytosol)
   Genes: 1256226_._3_._peg_._1123 or 1256226_._3_._peg_._1288 or 1256226_._3_._peg_._2111 or 1256226_._3_._peg_._2619 or 1256226_._3_._peg_._718

210. 6-phospho-beta-glucosidase
   H2O + Salicin-6P -> D-glucose-6-phosphate + Saligenin  (cytosol)
   Genes: 1256226_._3_._peg_._1123 or 1256226_._3_._peg_._1288 or 1256226_._3_._peg_._2111 or 1256226_._3_._peg_._2619 or 1256226_._3_._peg_._718

211. teichuronic acid (n=45), unlinked, GalNAc-GlcA repeated
   45 UDPglucuronate + 45 UDP-N-acetyl-D-galactosamine <-> 45 UDP + 45 UMP + teichuronic acid (GlcA + GalNac, 45 repeating unit)  (cytosol)
   Genes: 1256226_._3_._peg_._343

212. ATP:erythritol 4-phosphotransferase, EC 2.7.1.27
   ATP + Phycite <-> ADP + D-Erythritol 4-phosphate  (cytosol)
   Genes: 1256226_._3_._peg_._1132 or 1256226_._3_._peg_._173

213. 3-Oxooctodecanoyl-ACP:malonyl-[acyl-carrier-protein] C-acyltransferase (decarboxylating), EC 2.3.1.0
   hexadecanoyl-acp + Malonyl-acyl-carrierprotein- -> CO2 + ACP + 3-Oxooctodecanoyl-ACP  (cytosol)
   Genes: 1256226_._3_._peg_._459 and 1256226_._3_._peg_._465

214. rxn04132
   H2O + 5-Hydroxyisourate -> CO2 + H+ + (R)-Allantoin  (cytosol)

215. L-Lactate dehydrogenase (menaquinone), EC 1.1.2.3
   L-Lactate + Menaquinone 8 -> Pyruvate + Menaquinol 8  (cytosol)
   Genes: 1256226_._3_._peg_._1650 or 1256226_._3_._peg_._205 or 1256226_._3_._peg_._2695 or 1256226_._3_._peg_._778

216. ATP:viomycin O-phosphotransferase, EC 2.7.1.103
   ATP + Viomycin <-> ADP + H+ + O-Phosphoviomycin  (cytosol)
   Genes: 1256226_._3_._peg_._878

217. anteisopentadecanoyl-Diacylglycerol kinase, EC 2.7.1.107
   ATP + 1,2-Dianteisopentadecanoyl-sn-glycerol <-> ADP + 1,2-dianteisopentadecanoyl-sn-glycerol 3-phosphate  (cytosol)
   Genes: 1256226_._3_._peg_._878

218. anteisopentadecanoyl-phosphatidate cytidylyltransferase, EC 2.7.7.41
   CTP + 1,2-dianteisopentadecanoyl-sn-glycerol 3-phosphate <-> PPi + H+ + CDP-1,2-dianteisopentadecanoylglycerol  (cytosol)
   Genes: 1256226_._3_._peg_._1081

219. anteisopentadecanoyl-lipoteichoic acid synthesis (n=24), unlinked, D-alanine substituted
   24 ATP + 24 D-Alanine + Anteisopentadecanoyllipoteichoic acid (n=24), linked, unsubstituted -> 24 PPi + 24 AMP + 47 H+ + Anteisopentadecanoyllipoteichoic acid (n=24), linked, D-alanine substituted  (cytosol)
   Genes: 1256226_._3_._peg_._35

220. Se-Adenosylselenohomocysteine hydrolase, EC 3.3.1.1
   H2O + Se-Adenosylselenohomocysteine <-> Adenosine + Selenohomocysteine  (cytosol)
   Genes: 1256226_._3_._peg_._609

221. L-Serine hydro-lyase (adding homocysteine), EC 4.2.1.22
   L-Serine + Selenohomocysteine <-> H2O + Selenocystathionine  (cytosol)
   Genes: 1256226_._3_._peg_._303

222. ATP:protein-L-histidine N(pi)-phosphotransferase, EC 2.7.13.1
   ATP + Protein histidine <-> ADP + H+ + Protein N-pros-phosphohistidine  (cytosol)
   Genes: 1256226_._3_._peg_._1213 or 1256226_._3_._peg_._519

223. FACOAL140(ISO), EC 6.2.1.3
   ATP + CoA + fa1 -> PPi + AMP + fa1coa  (cytosol)
   Genes: 1256226_._3_._peg_._2122

224. isotetradecanoyl-lipoteichoic acid synthesis (n=24), linked, glucose substituted, EC 2.4.1.52
   24 UDP-glucose + Isotetradecanoyllipoteichoic acid (n=24), linked, unsubstituted <-> 24 UDP + Isotetradecanoyllipoteichoic acid (n=24), linked, glucose substituted  (cytosol)
   Genes: 1256226_._3_._peg_._2738 or 1256226_._3_._peg_._2739

225. rxn06750, EC 2.4.99.8
   CMP-N-acetylneuraminate + GM2 <-> CMP + H+ + GD2  (cytosol)
   Genes: 1256226_._3_._peg_._1906

226. PPTT, EC 2.5.1.-, 2.5.1.33
   Isopentenyldiphosphate + pendp -> PPi + H+ + all-trans-Hexaprenyl diphosphate  (cytosol)
   Genes: (1256226_._3_._peg_._1035 or 1256226_._3_._peg_._518) or 1256226_._3_._peg_._1036

227. trans-hexaprenyltranstransferase, EC 2.5.1.-, 2.5.1.30
   Isopentenyldiphosphate + all-trans-Hexaprenyl diphosphate -> PPi + H+ + all-trans-Heptaprenyl diphosphate  (cytosol)
   Genes: (1256226_._3_._peg_._1035 or 1256226_._3_._peg_._518) and 1256226_._3_._peg_._1036

228. rxn12008, EC 2.5.1.-
   Isopentenyldiphosphate + all-trans-Heptaprenyl diphosphate -> PPi + H+ + Farnesylfarnesylgeraniol  (cytosol)

229. [Protein]-L-serine epimerase, EC 5.1.1.16
   Protein serine <-> [Protein]-D-serine  (cytosol)
   Genes: 1256226_._3_._peg_._32

230. FACOAL170(ISO), EC 6.2.1.3
   ATP + CoA + fa11 -> PPi + AMP + fa11coa  (cytosol)
   Genes: 1256226_._3_._peg_._2122

231. CMP-N-acetylneuraminate:alpha-N-acetylneuraminyl-2,3-beta-D-galactoside alpha-2,8-N-acetylneuraminyltransferase, EC 2.4.99.8
   CMP-N-acetylneuraminate + alpha-N-Acetylneuraminyl-2,3-beta-D-galactosyl-R <-> CMP + H+ + alpha-N-Acetylneuraminyl-2,8-alpha-N-acetylneuraminyl-2,3-beta-D- galactosyl-R  (cytosol)
   Genes: 1256226_._3_._peg_._1906

232. S-Methyl-3-phospho-1-thio-D-glycerate phosphohydrolase, EC 3.1.3.14
   H2O + S-Methyl-3-phospho-1-thio-D-glycerate <-> Phosphate + H+ + S-Methyl-1-thio-D-glycerate  (cytosol)
   Genes: 1256226_._3_._peg_._75

233. isohexadecanoyl-lipoteichoic acid synthesis (n=24), linked, glucose substituted, EC 2.4.1.52
   24 UDP-glucose + Isohexadecanoyllipoteichoic acid (n=24), linked, unsubstituted <-> 24 UDP + Isohexadecanoyllipoteichoic acid (n=24), linked, glucose substituted  (cytosol)
   Genes: 1256226_._3_._peg_._2738 or 1256226_._3_._peg_._2739

234. Lysolecithin 2,3-acylmutase, EC 5.4.1.1
   3-Lysolecithin <-> 2-Lysolecithin  (cytosol)
   Genes: 1256226_._3_._peg_._1720 or 1256226_._3_._peg_._963 or 1256226_._3_._peg_._964

235. FACOAL150(ISO), EC 6.2.1.3
   ATP + CoA + fa3 -> PPi + AMP + fa3coa  (cytosol)
   Genes: 1256226_._3_._peg_._2122

236. Dihydrolipoamide:NAD+ oxidoreductase, EC 1.8.1.4
   NAD + Dihydrolipoamide <-> NADH + H+ + Lipoamide  (cytosol)
   Genes: 1256226_._3_._peg_._2670 or 1256226_._3_._peg_._777

237. 2-oxoglutarate:[dihydrolipoyllysine-residue succinyltransferase]-lipoyllysine 2-oxidoreductase (decarboxylating, acceptor-succinylating), EC 1.2.4.2
   2-Oxoglutarate + H+ + Lipoamide <-> CO2 + S-Succinyldihydrolipoamide  (cytosol)
   Genes: 1256226_._3_._peg_._1300

238. diacylglycerol kinase (n-C12:0), EC 2.7.1.107
   ATP + 1,2-Diacyl-sn-glycerol didodecanoyl <-> ADP + 1,2-didodecanoyl-sn-glycerol 3-phosphate  (cytosol)
   Genes: 1256226_._3_._peg_._878

239. CDP-diacylglycerol synthetase (n-C12:0), EC 2.7.7.41
   CTP + 1,2-didodecanoyl-sn-glycerol 3-phosphate <-> PPi + H+ + CDP-1,2-didodecanoylglycerol  (cytosol)
   Genes: 1256226_._3_._peg_._1081

240. 6-phospho-beta-D-glucosyl-(1->4)-D-glucose 6-phosphoglucohydrolase, EC 3.2.1.86
   H2O + cellobiose 6-phoshate -> D-Glucose + D-glucose-6-phosphate  (cytosol)
   Genes: (1256226_._3_._peg_._1123 or 1256226_._3_._peg_._1288 or 1256226_._3_._peg_._2111 or 1256226_._3_._peg_._2619 or 1256226_._3_._peg_._718) or (1256226_._3_._peg_._1123 or 1256226_._3_._peg_._1288 or 1256226_._3_._peg_._2111 or 1256226_._3_._peg_._2619 or 1256226_._3_._peg_._718)

241. Undecaprenyl-diphospho-N-acetylmuramoyl-(N-acetylglucosamine)-, EC 6.3.1.2
   ATP + NH3 + Undecaprenyl-diphospho-N-acetylmuramoyl--N-acetylglucosamine-L-ala-D-glu-meso-2-6-diaminopimeloyl-D-ala-D-ala -> ADP + Phosphate + H+ + Undecaprenyl-diphospho-N-acetylmuramoyl-(N-acetylglucosamine)-L-alanyl-D-glutaminyl-meso-2,6-diaminopimeloyl-D-alanyl-D-alanine  (cytosol)
   Genes: 1256226_._3_._peg_._1923

242. rxn03931, EC 3.7.1.-
   H2O + DKDI -> H+ + DKH  (cytosol)
   Genes: 1256226_._3_._peg_._2549

243. ATP:5-dehydro-2-deoxy-D-gluconate 6-phosphotransferase
   ATP + DKH <-> ADP + H+ + DKHP  (cytosol)
   Genes: 1256226_._3_._peg_._2547 and 1256226_._3_._peg_._2548

244. adenylate kinase (Inorganic triphosphate)
   AMP + Triphosphate <-> ADP + PPi  (cytosol)
   Genes: 1256226_._3_._peg_._2153

245. rxn04133
   H2O + 5-Hydroxyisourate -> CO2 + H+ + Allantoin  (cytosol)

246. 8-methyl-nonanoyl-ACP:malonyl-[acyl-carrier-protein] C-acyltransferase (decarboxylating), EC 2.3.1.0
   Malonyl-acyl-carrierprotein- + 8-methyl-nonanoyl-ACP -> CO2 + ACP + 10-methyl-3-oxo-undecanoyl-ACP  (cytosol)
   Genes: 1256226_._3_._peg_._459 and 1256226_._3_._peg_._465

247. hydrogen peroxide reductase (thioredoxin), EC 1.11.1.-
   H2O2 + trdrd -> 2 H2O + trdox  (cytosol)
   Genes: Thioredoxin or Thioredoxin

248. isotetradecanoyl-Diacylglycerol kinase, EC 2.7.1.107
   ATP + 1,2-Diisotetradecanoyl-sn-glycerol <-> ADP + 1,2-diisotetradecanoyl-sn-glycerol 3-phosphate  (cytosol)
   Genes: 1256226_._3_._peg_._878

249. isotetradecanoyl-phosphatidate cytidylyltransferase, EC 2.7.7.41
   CTP + 1,2-diisotetradecanoyl-sn-glycerol 3-phosphate <-> PPi + H+ + CDP-1,2-diisotetradecanoylglycerol  (cytosol)
   Genes: 1256226_._3_._peg_._1081

250. S-Alkyl-L-cysteine S-oxide alkyl-sulfenate-lyase, EC 4.4.1.4
   S-Alkyl-L-cysteine S-oxide <-> Dehydroalanine + Alkyl sulfenate  (cytosol)
   Genes: 1256226_._3_._peg_._1529

251. fatty-acid--CoA ligase (octadecenoate)
   ATP + CoA + octadecenoate -> PPi + AMP + Octadecenoyl-CoA  (cytosol)
   Genes: 1256226_._3_._peg_._2122

252. diacylglycerol kinase (n-C14:0), EC 2.7.1.107
   ATP + 1,2-Diacyl-sn-glycerol ditetradecanoyl <-> ADP + 1,2-ditetradecanoyl-sn-glycerol 3-phosphate  (cytosol)
   Genes: 1256226_._3_._peg_._878

253. CDP-diacylglycerol synthetase (n-C14:0), EC 2.7.7.41
   CTP + 1,2-ditetradecanoyl-sn-glycerol 3-phosphate <-> PPi + H+ + CDP-1,2-ditetradecanoylglycerol  (cytosol)
   Genes: 1256226_._3_._peg_._1081

254. 2-dehydropantoate formaldehyde-lyase (3-methyl-2-oxobutanoate-forming), EC 2.1.2.11, 4.1.2.12
   2-Dehydropantoate <-> Formaldehyde + 3-Methyl-2-oxobutanoate  (cytosol)
   Genes: 1256226_._3_._peg_._2016

255. formaldehyde:NAD+ oxidoreductase (mycothiol-formylating), EC 1.2.1.-, 1.2.1.66
   NAD + Formaldehyde + Mycothiol <-> NADH + H+ + S-Formylmycothiol  (cytosol)
   Genes: 1256226_._3_._peg_._273

256. 10-methyl-undecanoyl-ACP:malonyl-[acyl-carrier-protein] C-acyltransferase (decarboxylating), EC 2.3.1.0
   Malonyl-acyl-carrierprotein- + 10-methyl-undecanoyl-ACP -> CO2 + ACP + 12-methyl-3-oxo-tridecanoyl-ACP  (cytosol)
   Genes: 1256226_._3_._peg_._459 and 1256226_._3_._peg_._465

257. diacylglycerol kinase (n-C16:1), EC 2.7.1.107
   ATP + 1,2-Diacyl-sn-glycerol dihexadec-9-enoyl <-> ADP + 1,2-dihexadec-9-enoyl-sn-glycerol 3-phosphate  (cytosol)
   Genes: 1256226_._3_._peg_._878

258. CDP-diacylglycerol synthetase (n-C16:1), EC 2.7.7.41
   CTP + 1,2-dihexadec-9-enoyl-sn-glycerol 3-phosphate <-> PPi + H+ + CDP-1,2-dihexadec-9-enoylglycerol  (cytosol)
   Genes: 1256226_._3_._peg_._1081

259. stearoyl-UDP-glucosyltransferase (monoglucosyl)
   UDP-glucose + 1,2-Diacyl-sn-glycerol dioctadecanoyl -> UDP + Monoglucosyl-1,2 distearoylglycerol  (cytosol)

260. stearoyl-UDP-glucosyltransferase (diglucosyl)
   UDP-glucose + Monoglucosyl-1,2 distearoylglycerol -> UDP + Diglucosyl-1,2 distearoylglycerol  (cytosol)

261. stearoyl-lipoteichoic acid synthesis (n=24), linked, unsubstituted, EC 2.7.8.12
   24 CDPglycerol + Diglucosyl-1,2 distearoylglycerol -> 24 CMP + 24 H+ + Stearoyllipoteichoic acid (n=24), linked, unsubstituted  (cytosol)

262. stearoyl-lipoteichoic acid synthesis (n=24), linked, glucose substituted, EC 2.4.1.52
   24 UDP-glucose + Stearoyllipoteichoic acid (n=24), linked, unsubstituted <-> 24 UDP + Stearoyllipoteichoic acid (n=24), linked, glucose substituted  (cytosol)
   Genes: 1256226_._3_._peg_._2738 or 1256226_._3_._peg_._2739

263. stearoyl-lipoteichoic acid synthesis (n=24), unlinked, D-alanine substituted
   24 ATP + 24 D-Alanine + Stearoyllipoteichoic acid (n=24), linked, unsubstituted -> 24 PPi + 24 AMP + 48 H+ + Stearoyllipoteichoic acid (n=24), linked, D-alanine substituted  (cytosol)
   Genes: 1256226_._3_._peg_._35

264. stearoyl-lipoteichoic acid synthesis (n=24), linked, N-acetylglucosamine substituted, EC 2.7.8.-
   24 UDP-N-acetylglucosamine + Stearoyllipoteichoic acid (n=24), linked, unsubstituted -> 24 UDP + Stearoyllipoteichoic acid (n=24), linked, N-acetyl-D-glucosamine  (cytosol)

265. 2-octaprenyl-6-methoxyphenol hydroxylase
   O2 + 2-Octaprenyl-6-methoxyphenol -> H2O + 2-Octaprenyl-6-methoxy-1,4-benzoquinone  (cytosol)

266. anteisoheptadecanoyl-UDP-glucosyltransferase (monoglucosyl)
   UDP-glucose + 1,2-Dianteisoheptadecanoyl-sn-glycerol -> UDP + Monoglucosyl-1,2 dianteisoheptadecanoylglycerol  (cytosol)

267. anteisoheptadecanoyl-UDP-glucosyltransferase (diglucosyl)
   UDP-glucose + Monoglucosyl-1,2 dianteisoheptadecanoylglycerol -> UDP + Diglucosyl-1,2 dianteisoheptadecanoylglycerol  (cytosol)

268. anteisoheptadecanoyl-lipoteichoic acid synthesis (n=24), linked, unsubstituted, EC 2.7.8.12
   24 CDPglycerol + Diglucosyl-1,2 dianteisoheptadecanoylglycerol -> 24 CMP + 24 H+ + Anteisoheptadecanoyllipoteichoic acid (n=24), linked, unsubstituted  (cytosol)

269. anteisoheptadecanoyl-lipoteichoic acid synthesis (n=24), linked, glucose substituted, EC 2.4.1.52
   24 UDP-glucose + Anteisoheptadecanoyllipoteichoic acid (n=24), linked, unsubstituted <-> 24 UDP + Anteisoheptadecanoyllipoteichoic acid (n=24), linked, glucose substituted  (cytosol)
   Genes: 1256226_._3_._peg_._2738 or 1256226_._3_._peg_._2739

270. anteisoheptadecanoyl-lipoteichoic acid synthesis (n=24), unlinked, D-alanine substituted
   24 ATP + 24 D-Alanine + Anteisoheptadecanoyllipoteichoic acid (n=24), linked, unsubstituted -> 24 PPi + 24 AMP + 48 H+ + Anteisoheptadecanoyllipoteichoic acid (n=24), linked, D-alanine substituted  (cytosol)
   Genes: 1256226_._3_._peg_._35

271. anteisoheptadecanoyl-lipoteichoic acid synthesis (n=24), linked, N-acetylglucosamine substituted, EC 2.7.8.-
   24 UDP-N-acetylglucosamine + Anteisoheptadecanoyllipoteichoic acid (n=24), linked, unsubstituted -> 24 UDP + Anteisoheptadecanoyllipoteichoic acid (n=24), linked, N-acetyl-D-glucosamine  (cytosol)

272. Adenosine 3',5'-bisphosphate 3'-phosphohydrolase, EC 3.1.3.7
   H2O + Adenosine 3-5-bisphosphate -> Phosphate + AMP  (cytosol)

273. 2-octaprenylphenol hydroxylase
   O2 + 2 2-Octaprenylphenol -> 2 2-Octaprenyl-6-hydroxyphenol  (cytosol)

274. TECA4S
   H2O + 30 UDP-glucose + 30 UDP-N-acetyl-D-galactosamine -> 30 UDP + 30 H+ + 30 UMP + tcam  (cytosol)

275. isoheptadecanoyl-UDP-glucosyltransferase (monoglucosyl)
   UDP-glucose + 1,2-Diisoheptadecanoyl-sn-glycerol -> UDP + Monoglucosyl-1,2 diisoheptadecanoylglycerol  (cytosol)

276. isoheptadecanoyl-UDP-glucosyltransferase (diglucosyl)
   UDP-glucose + Monoglucosyl-1,2 diisoheptadecanoylglycerol -> UDP + Diglucosyl-1,2 diisoheptadecanoylglycerol  (cytosol)

277. isoheptadecanoyl-lipoteichoic acid synthesis (n=24), linked, unsubstituted, EC 2.7.8.12
   24 CDPglycerol + Diglucosyl-1,2 diisoheptadecanoylglycerol -> 24 CMP + 24 H+ + Isoheptadecanoyllipoteichoic acid (n=24), linked, unsubstituted  (cytosol)

278. isoheptadecanoyl-lipoteichoic acid synthesis (n=24), linked, glucose substituted, EC 2.4.1.52
   24 UDP-glucose + Isoheptadecanoyllipoteichoic acid (n=24), linked, unsubstituted <-> 24 UDP + Isoheptadecanoyllipoteichoic acid (n=24), linked, glucose substituted  (cytosol)
   Genes: 1256226_._3_._peg_._2738 or 1256226_._3_._peg_._2739

279. isoheptadecanoyl-lipoteichoic acid synthesis (n=24), unlinked, D-alanine substituted
   24 ATP + 24 D-Alanine + Isoheptadecanoyllipoteichoic acid (n=24), linked, unsubstituted -> 24 PPi + 24 AMP + 48 H+ + Isoheptadecanoyllipoteichoic acid (n=24), linked, D-alanine substituted  (cytosol)
   Genes: 1256226_._3_._peg_._35

280. isoheptadecanoyl-lipoteichoic acid synthesis (n=24), linked, N-acetylglucosamine substituted, EC 2.7.8.-
   24 UDP-N-acetylglucosamine + Isoheptadecanoyllipoteichoic acid (n=24), linked, unsubstituted -> 24 UDP + Isoheptadecanoyllipoteichoic acid (n=24), linked, N-acetyl-D-glucosamine  (cytosol)

281. Lysophospholipase L2 (2-acylglycerophosphoethanolamine, n-C18:0), EC 3.1.1.5
   H+ + Glycerophosphoethanolamine + ocdca -> H2O + 2-Acyl-sn-glycero-3-phosphoethanolamine (n-C18:0)  (cytosol)

282. Phospholipase A1 (phosphatidylethanolamine, n-C18:0) (periplasm), EC 3.1.1.32
   H+ + ocdca + 2-Acyl-sn-glycero-3-phosphoethanolamine (n-C18:0) -> H2O + phosphatidylethanolamine dioctadecanoyl  (cytosol)

283. Lysophospholipase L1 (2-acylglycerophosphoglycerol, n-C18:0) (periplasm), EC 3.1.1.5
   H+ + ocdca + Glycerophosphoglycerol -> H2O + 1-Acyl-sn-glycero-3-phosphoglycerol octadecanoyl  (cytosol)

284. Phospholipase A2 (phosphatidylglycerol, n-C18:0) (periplasm), EC 3.1.1.4
   H+ + ocdca + 1-Acyl-sn-glycero-3-phosphoglycerol octadecanoyl -> H2O + Phosphatidylglycerol dioctadecanoyl  (cytosol)

285. stearoyl-cardiolipin synthase
   2 Phosphatidylglycerol dioctadecanoyl -> Glycerol + Stearoylcardiolipin (B. subtilis)  (cytosol)

286. CDP-glycerol:poly(glycerophosphate) glycerophosphotransferase, EC 2.7.8.12
   45 CDPglycerol + N-Acetyl-beta-D-mannosaminyl-1,4-N-acetyl-D- glucosaminyldiphosphoundecaprenol -> 45 CMP + 45 H+ + Prenol-45n teichoic acid  (cytosol)

287. Poly(glycerol-phosphate) alpha-glucosyltransferase, EC 2.4.1.52
   45 UDP-glucose + Prenol-45n teichoic acid <-> 45 UDP + Prenol-45n teichoic acid-glucose substituted  (cytosol)
   Genes: 1256226_._3_._peg_._2738 or 1256226_._3_._peg_._2739

288. D-alanine-poly(phosphoribitol) ligase, EC 6.1.1.13
   45 ATP + 45 D-Alanine + Prenol-45n teichoic acid -> 45 PPi + 45 AMP + 90 H+ + Prenol-45n teichoic acid-alanine substituted  (cytosol)
   Genes: 1256226_._3_._peg_._35 and 1256226_._3_._peg_._37 and 1256226_._3_._peg_._38

289. L-Serine hydro-lyase (adding homocysteine), EC 4.2.1.22
   L-Serine + Homocysteine <-> H2O + Cystathionine  (cytosol)
   Genes: 1256226_._3_._peg_._303 or 1256226_._3_._peg_._303

290. Cystathionine L-homocysteine-lyase (deaminating), EC 4.4.1.8
   H2O + Cystathionine -> NH3 + Pyruvate + Homocysteine  (cytosol)
   Genes: 1256226_._3_._peg_._1529

291. Methyltransferase, EC 2.1.1.-
   S-Adenosyl-L-methionine + Tetrahydropteroyltri-L-glutamate -> S-Adenosyl-homocysteine + H+ + 5-Methyltetrahydropteroyltri-L-glutamate  (cytosol)
   Genes: 1256226_._3_._peg_._215

292. S-adenosylmethione:2-demthylmenaquinone methyltransferase (menaquinone 7)
   S-Adenosyl-homocysteine + H+ + Menaquinone 7 -> S-Adenosyl-L-methionine + 2dmmq7  (cytosol)

293. 1,4-dihydroxy-2-naphthoate octaprenyltransferase
   NADH + CO2 + PPi + H+ + 2dmmq7 -> NAD + 1-4-Dihydroxy-2-naphthoate + all-trans-Heptaprenyl diphosphate  (cytosol)

294. biotin-carboxyl-carrier-protein:carbon-dioxide ligase (ADP-forming), EC 6.3.4.14
   ATP + H2CO3 + Holo-[carboxylase] <-> ADP + Phosphate + H+ + Carboxybiotin-carboxyl-carrier protein  (cytosol)
   Genes: 1256226_._3_._peg_._456 and 1256226_._3_._peg_._458

295. Acetyl-CoA:carbon-dioxide ligase (ADP-forming), EC 6.4.1.2
   Acetyl-CoA + Carboxybiotin-carboxyl-carrier protein -> Malonyl-CoA + Holo-[carboxylase]  (cytosol)
   Genes: 1256226_._3_._peg_._454 and 1256226_._3_._peg_._455

296. glycogen synthase (ADPGlc), EC 2.4.1.21
   ADPglucose + glycogen(n-1) <-> ADP + Glycogen  (cytosol)
   Genes: 1256226_._3_._peg_._2978

297. 1,4-alpha-glucan-branching enzyme
   Phosphate + Glycogen <-> Glucose-1-phosphate + glycogen(n-1)  (cytosol)
   Genes: 1256226_._3_._peg_._2977